A KEGG organism pathway
Organism: Acinetobacter sp. C26M
Derived from the reference map by orthology, which does not show that the pathway is active here.
Only part of this genome's gene assignments is listed here.

Reactions
* Pyruvate => (S)-2-Acetolactate. (S)-2-Acetolactate + CO2 <=> 2 Pyruvate (R00226, EC 2.2.1.6). Catalysed by acetolactate synthase I/III small subunit: ilvN (NDN11_02790).
* Itaconate <=> Itaconyl-CoA. ATP + Itaconate + CoA <=> ADP + Orthophosphate + Itaconyl-CoA (R02404, EC 6.2.1.5). Catalysed by succinyl-CoA synthetase alpha subunit: sucD (NDN11_13980); succinyl-CoA synthetase beta subunit: sucC (NDN11_13985).

The pathway described above: C5-Branched dibasic acid metabolism - Acinetobacter sp. C26M
KEGG pathway accz00660
Class: Metabolism > Carbohydrate metabolism
